# Phosphonate and phosphinate metabolism - Burkholderia pseudomallei NCTC 13179
KEGG pathway bpk00440
Organism: Burkholderia pseudomallei NCTC 13179 (Prokaryotes > Bacteria > Betaproteobacteria > Burkholderia)
Derived from the reference map by orthology, which does not show that the pathway is active here.
Class: Metabolism > Metabolism of other amino acids

Natural products containing carbon-phosphorous bonds, so-called C-P compounds, are derivatives of phosphonate and phosphinate with substitution of alkyl group for hydrogen of phosphorus-hydrogen bonds. C-P compounds have been found in many organisms, but only protists and bacteria, mostly Actinobacteria, have biosynthetic capacity. A common reaction in the biosynthetic pathway is C-P bond forming reaction from phosphoenolpyruvate (PEP) to phosphonopyruvate (PnPy) catalyzed by PEP phosphomutase. 2-Aminoethylphosphonate (AEP) is the most abundant C-P compound in the natural world. AEP derivatives include phosphonoprotein, phosphonoglycan, and phosphonolipid. Other known C-P compounds are bioactive substances used in medicine (antibiotics) and agriculture (herbicide) such as fosfomycin, FR-33289, rhizocticin, and bialaphos.

Reactions
Phosphoenolpyruvate <=> 3-Phosphonopyruvate (R00661, EC 5.4.2.9). Catalysed by phosphoenolpyruvate phosphomutase: aepX (BBK_3881), aepX (BBK_5714).
3-Phosphonopyruvate => Phosphonoacetaldehyde. 3-Phosphonopyruvate <=> Phosphonoacetaldehyde + CO2 (R04053, EC 4.1.1.82). Catalysed by phosphonopyruvate decarboxylase: aepY (BBK_5713), aepY (BBK_3882).
Phosphonoacetaldehyde => Phosphonoacetate. Phosphonoacetaldehyde + NAD+ + H2O <=> Phosphonoacetate + NADH + H+ (R04251, EC 1.2.1.-). Catalysed by phosphonoacetaldehyde dehydrogenase: phnY (BBK_3884), phnY (BBK_5561).
Phosphonoacetate => Acetate. Phosphonoacetate + H2O <=> Acetate + Orthophosphate (R00318, EC 3.11.1.2). Catalysed by phosphonoacetate hydrolase: phnA (BBK_5560).
Methylphosphonate => alpha-D-Ribose 1-methylphosphonate 5-triphosphate. ATP + Methylphosphonate <=> alpha-D-Ribose 1-methylphosphonate 5-triphosphate + Adenine (R10185, EC 2.7.8.37). Catalysed by alpha-D-ribose 1-methylphosphonate 5-triphosphate synthase subunit PhnL: phnL (BBK_2077); alpha-D-ribose 1-methylphosphonate 5-triphosphate synthase subunit PhnI: BBK_2074; alpha-D-ribose 1-methylphosphonate 5-triphosphate synthase subunit PhnH: phnH (BBK_2073); alpha-D-ribose 1-methylphosphonate 5-triphosphate synthase subunit PhnG: phnG (BBK_2072).
alpha-D-Ribose 1-methylphosphonate 5-triphosphate => alpha-D-Ribose 1-methylphosphonate 5-phosphate. alpha-D-Ribose 1-methylphosphonate 5-triphosphate + H2O <=> alpha-D-Ribose 1-methylphosphonate 5-phosphate + Diphosphate (R10186, EC 3.6.1.63). Catalysed by alpha-D-ribose 1-methylphosphonate 5-triphosphate diphosphatase: BBK_2078.
alpha-D-Ribose 1-methylphosphonate 5-phosphate => Methane + alpha-D-Ribose 1,2-cyclic phosphate 5-phosphate. alpha-D-Ribose 1-methylphosphonate 5-phosphate + S-Adenosyl-L-methionine + Reduced acceptor <=> alpha-D-Ribose 1,2-cyclic phosphate 5-phosphate + Methane + L-Methionine + 5'-Deoxyadenosine + Acceptor (R10204, EC 4.7.1.1). Catalysed by alpha-D-ribose 1-methylphosphonate 5-phosphate C-P lyase: phnJ (BBK_2075).
2-Aminoethylphosphonate => Phosphonoacetaldehyde. 2-Aminoethylphosphonate + Pyruvate <=> Phosphonoacetaldehyde + L-Alanine (R04152, EC 2.6.1.37). Catalysed by 2-aminoethylphosphonate-pyruvate transaminase: BBK_5712, phnW (BBK_5555).
